# Benzoate degradation - Escherichia coli B C3029
KEGG pathway ecob00362
Organism: Escherichia coli B C3029 (Prokaryotes > Bacteria > Enterobacteria > Escherichia)
The steps and any description are KEGG's general ones. This genome's genes are matched to them by orthology.
Class: Metabolism > Xenobiotics biodegradation and metabolism

[Reactions]
Cyclohexane-1-carboxylate => trans-4-Hydroxycyclohexanecarboxylate. Cyclohexane-1-carboxylate + 2 Reduced ferredoxin + Oxygen + 2 H+ <=> trans-4-Hydroxycyclohexanecarboxylate + 2 Oxidized ferredoxin + H2O (R13327, EC 1.14.15.40). Catalysed by 3-phenylpropionate/trans-cinnamate dioxygenase ferredoxin reductase component: C3029_16800; ferredoxin, 2Fe-2S: C3029_16715.
2-Hydroxy-2,4-pentadienoate => 4-Hydroxy-2-oxopentanoate. 2-Hydroxy-2,4-pentadienoate + H2O <=> 4-Hydroxy-2-oxopentanoate (R02601, EC 4.2.1.80). Catalysed by 2-keto-4-pentenoate hydratase: C3029_05355.
4-Hydroxy-2-oxopentanoate => Acetaldehyde + Pyruvate. Acetaldehyde + Pyruvate <=> 4-Hydroxy-2-oxopentanoate (R00750, EC 4.1.3.39). Catalysed by 4-hydroxy 2-oxovalerate aldolase: C3029_05365.
Acetaldehyde <=> Acetyl-CoA. Acetaldehyde + CoA + NAD+ <=> Acetyl-CoA + NADH + H+ (R00228, EC 1.2.1.10). Catalysed by acetaldehyde dehydrogenase: C3029_05360.
2-Hydroxymuconate <=> gamma-Oxalocrotonate (R03966, EC 5.3.2.6). Catalysed by 4-oxalocrotonate tautomerase: C3029_11680.
3-Oxoadipyl-CoA => Succinyl-CoA + Acetyl-CoA. Succinyl-CoA + Acetyl-CoA <=> CoA + 3-Oxoadipyl-CoA (R00829, EC 2.3.1.16). Catalysed by acetyl-CoA acyltransferase: fadA (C3029_00815), fadI (C3029_15890).
3-Hydroxypimeloyl-CoA => 3-Oxopimeloyl-CoA. 3-Hydroxypimeloyl-CoA + NAD+ <=> 3-Oxopimeloyl-CoA + NADH + H+ (R05305, EC 1.1.1.35). Catalysed by 3-hydroxyacyl-CoA dehydrogenase / enoyl-CoA hydratase / 3-hydroxybutyryl-CoA epimerase: fadJ (C3029_15885); 3-hydroxyacyl-CoA dehydrogenase / enoyl-CoA hydratase / 3-hydroxybutyryl-CoA epimerase / enoyl-CoA isomerase: fadB (C3029_00820).
3-Oxopimeloyl-CoA => Glutaryl-CoA. 3-Oxopimeloyl-CoA + CoA <=> Glutaryl-CoA + Acetyl-CoA (R05586, EC 2.3.1.16). Catalysed by acetyl-CoA acyltransferase: fadA, fadI.
Crotonoyl-CoA => (S)-3-Hydroxybutanoyl-CoA. (S)-3-Hydroxybutanoyl-CoA <=> Crotonoyl-CoA + H2O (R03026, EC 4.2.1.17). Catalysed by 3-hydroxyacyl-CoA dehydrogenase / enoyl-CoA hydratase / 3-hydroxybutyryl-CoA epimerase: fadJ; 3-hydroxyacyl-CoA dehydrogenase / enoyl-CoA hydratase / 3-hydroxybutyryl-CoA epimerase / enoyl-CoA isomerase: fadB.
Acetoacetyl-CoA => Acetyl-CoA. 2 Acetyl-CoA <=> CoA + Acetoacetyl-CoA (R00238, EC 2.3.1.16, 2.3.1.9). Catalysed by acetyl-CoA C-acetyltransferase: C3029_15305, C3029_18215; acetyl-CoA acyltransferase: fadA, fadI.

[Compounds on the reference map, across all species]
Pyruvate; Acetyl-CoA; Oxaloacetate; Acetaldehyde; Catechol; Succinyl-CoA; Phenol; 4-Hydroxybenzoate; Benzoate; 2,3-Dihydroxybenzoate; 3,4-Dihydroxybenzoate; Acetoacetyl-CoA; Benzoyl-CoA; Glutaryl-CoA; Hydroquinone; 3-Hydroxybenzoate; 2-Hydroxy-2,4-pentadienoate; 2,5-Dihydroxybenzoate; 2-Hydroxymuconate semialdehyde; 3-Oxoadipate; Crotonoyl-CoA; Pimeloyl-CoA; (S)-3-Hydroxybutanoyl-CoA; 3-Carboxy-cis,cis-muconate; 2-Carboxy-2,5-dihydro-5-oxofuran-2-acetate; Benzene; Resorcinol; 2-Maleylacetate; 3-Oxoadipyl-CoA; Glutaconyl-1-CoA; cis,cis-Muconate; 2-Hydroxymuconate; 4-Methoxybenzoate; Benzene-1,2,4-triol; 4-Hydroxybenzoyl-CoA; gamma-Oxalocrotonate; 2-Oxo-2,3-dihydrofuran-5-acetate; 4-Hydroxy-2-oxopentanoate; 2-Pyrone-4,6-dicarboxylate; 3-Hydroxy-cis,cis-muconate; 4-Oxocyclohexanecarboxylate; cis-1,2-Dihydrobenzene-1,2-diol; 4-Carboxy-4-hydroxy-2-oxoadipate; (1E,3E)-4-Hydroxybuta-1,3-diene-1,2,4-tricarboxylate; trans-4-Hydroxycyclohexanecarboxylate; (1E)-4-Oxobut-1-ene-1,2,4-tricarboxylate; 3-Carboxy-2-hydroxymuconate semialdehyde; 4-Carboxy-2-hydroxymuconate semialdehyde; 3-Carboxy-2,5-dihydro-5-oxofuran-2-acetate; 2-Hydroxy-2-hydropyrone-4,6-dicarboxylate; Parapyruvate; 4-Methylene-2-oxoglutarate; (1R,6S)-1,6-Dihydroxycyclohexa-2,4-diene-1-carboxylate; Cyclohexa-1,5-diene-1-carbonyl-CoA; 2-Aminobenzenesulfonate; 3-Sulfocatechol; 3-Hydroxypimeloyl-CoA; 3-Oxopimeloyl-CoA; 6-Carboxyhex-2-enoyl-CoA; 6-Hydroxycyclohex-1-ene-1-carbonyl-CoA; Cyclohexa-2,5-diene-1-carbonyl-CoA; Cyclohexa-1,4-diene-1-carbonyl-CoA; Cyclohex-1-ene-1-carbonyl-CoA; 2-Hydroxycyclohexane-1-carbonyl-CoA; 2-Oxocyclohexane-1-carbonyl-CoA; 6-Oxocyclohex-1-ene-1-carbonyl-CoA; Cyclohexane-1-carboxylate; Cyclohexane-1-carbonyl-CoA; 5-Carboxy-2-pentenoyl-CoA; (S)-5-Oxo-2,5-dihydrofuran-2-acetate; 3,4-Didehydroadipyl-CoA; 3,4-Didehydroadipyl-CoA semialdehyde; 2,3-Epoxy-2,3-dihydrobenzoyl-CoA; 2,6-Dihydroxybenzoate; cis-4-Hydroxycyclohexane-1-carboxylate; 4-Oxocyclohex-2-ene-1-carboxylate; 4-Oxocyclohex-2,5-dienecarboxylate

[Related pathways]
Glycolysis / Gluconeogenesis; Citrate cycle (TCA cycle); Tyrosine metabolism; Phenylalanine metabolism; Chlorocyclohexane and chlorobenzene degradation; Aminobenzoate degradation; Folate biosynthesis
